One subsystem of MEint1363_SEED_model (joshamilton/Hamilton_acI_2017), a genome-scale metabolic model of an organism or community that the file does not name: 3 reactions and 7 genes.
The model file names no subsystems; reactions are grouped by the subsystem or pathway that their identifiers have in BiGG, VMH, KEGG or MetaCyc, so a group may be only a fragment of its pathway.

1. Glycerol:NAD+ oxidoreductase, EC 1.1.1.1
   NAD + Glycerol <-> H+ + NADH + D-Glyceraldehyde  (cytosol_0)
   Genes: MEint1363_CDS_1735

2. D-Glyceraldehyde:NAD+ oxidoreductase, EC 1.2.1.3
   H2O + NAD + D-Glyceraldehyde -> 2 H+ + NADH + Glycerate  (cytosol_0)
   Genes: MEint1363_CDS_1006 or MEint1363_CDS_996 or MEint1363_CDS_997 or MEint1363_CDS_1005 or MEint1363_CDS_1304

3. ATP:glycerol 3-phosphotransferase, EC 2.7.1.30
   ATP + Glycerol <-> Glycerol-3-phosphate + ADP  (cytosol_0)
   Genes: MEint1363_CDS_1215

Genes: MEint1363_CDS_1735, MEint1363_CDS_1215, MEint1363_CDS_1006, MEint1363_CDS_996, MEint1363_CDS_997, MEint1363_CDS_1005, MEint1363_CDS_1304

Subsystem: Glycerolipid metabolism